ecModel_batch_improved (Yeast-Species-GEMs, ec_yHMPu5000034710_Kluyveromyces_dobzhanskii_GEM): Sphingolipid metabolism
Organism: an organism that the file does not name
82 reactions and 11 genes.

- H2O + mannosylinositol phosphorylceramide A (C24) => ceramide-1 (C24) + mannose-1D-myo-inositol 1-phosphate in the endoplasmic reticulum. IPS phospholipase C (EC 3.1.4.-), encoded by A0A0A8L170_9SACH.
- ceramide-1 (C24) + H+ + NADPH + oxygen => ceramide-2 (C24) + H2O + NADP(+) in the endoplasmic reticulum. ceramide-1 hydroxylase (24C) (EC 1.-.-.-), encoded by A0A0A8L2C0_9SACH.
- ceramide-2 (C24) => lignoceric acid + phytosphingosine in the endoplasmic reticulum. dihydroceramidase (EC 3.5.1.-), encoded by A0A0A8LAB6_9SACH.
- lignoceric acid + sphinganine => ceramide-1 (C24) in the endoplasmic reticulum. dihydroceramidase (EC 3.5.1.-), encoded by A0A0A8LAB6_9SACH.
- ceramide-1 (C24) => lignoceric acid + sphinganine in the endoplasmic reticulum. dihydroceramidase (reversible) (EC 3.5.1.-), encoded by A0A0A8LAB6_9SACH.
- lignoceric acid + phytosphingosine => ceramide-2 (C24) in the endoplasmic reticulum. phytoceramidase (EC 3.5.1.-), encoded by A0A0A8LAB6_9SACH.
- sphinganine + tetracosanoyl-CoA => ceramide-1 (C24) + coenzyme A + H+ in the endoplasmic reticulum. ceramide-1 synthase (24C) (EC 2.3.1.24), encoded by A0A0A8LCQ5_9SACH and A0A0A8L1E9_9SACH.
- hexacosanoyl-CoA + sphinganine => ceramide-1 (C26) + coenzyme A + H+ in the endoplasmic reticulum. ceramide-1 synthase (26C) (EC 2.3.1.24), encoded by A0A0A8LCQ5_9SACH and A0A0A8L1E9_9SACH.
- ceramide-1 (C26) + H+ + NADPH + oxygen => ceramide-2 (C26) + H2O + NADP(+) in the endoplasmic reticulum. ceramide-1 hydroxylase (26C) (EC 1.-.-.-), encoded by A0A0A8L2C0_9SACH.
- ceramide-2 (C26) => cerotic acid + phytosphingosine in the endoplasmic reticulum. dihydroceramidase (EC 3.5.1.-), encoded by A0A0A8LAB6_9SACH.
- cerotic acid + sphinganine => ceramide-1 (C26) in the endoplasmic reticulum. dihydroceramidase (EC 3.5.1.-), encoded by A0A0A8LAB6_9SACH.
- ceramide-1 (C26) => cerotic acid + sphinganine in the endoplasmic reticulum. dihydroceramidase (reversible) (EC 3.5.1.-), encoded by A0A0A8LAB6_9SACH.
- H+ + NADPH + oxygen + sphinganine => H2O + NADP(+) + phytosphingosine in the endoplasmic reticulum. phytosphingosine synthesis (EC 1.-.-.-), encoded by A0A0A8L2C0_9SACH.
- phytosphingosine + tetracosanoyl-CoA => ceramide-2 (C24) + coenzyme A + H+ in the endoplasmic reticulum. ceramide-2 synthase (24C) (EC 2.3.1.24), encoded by A0A0A8LCQ5_9SACH and A0A0A8L1E9_9SACH.
- hexacosanoyl-CoA + phytosphingosine => ceramide-2 (C26) + coenzyme A + H+ in the endoplasmic reticulum. ceramide-2 synthase (26C) (EC 2.3.1.24), encoded by A0A0A8LCQ5_9SACH and A0A0A8L1E9_9SACH.
- ATP + phytosphingosine => ADP + H+ + phytosphingosine 1-phosphate in the endoplasmic reticulum. sphingolipid long chain base kinase (phytosphingosine) (EC 2.7.1.91), encoded by A0A0A8LDE4_9SACH.
- phytosphingosine 1-phosphate => 2-hydroxyhexadecanal + O-phosphoethanolamine in the endoplasmic reticulum. Phytosphingosine phosphate lyase (EC 4.1.2.27), encoded by A0A0A8L4T1_9SACH.
- H2O + phytosphingosine 1-phosphate => phosphate + phytosphingosine in the endoplasmic reticulum. sphingoid base-phosphate phosphatase (phytosphingosine 1-phosphate) (EC 3.1.3.-), encoded by A0A0A8LAP0_9SACH.
- ATP + sphinganine => ADP + H+ + sphinganine 1-phosphate in the endoplasmic reticulum. sphingolipid long chain base kinase (sphinganine) (EC 2.7.1.91), encoded by A0A0A8LDE4_9SACH.
- sphinganine 1-phosphate => hexadecanal + O-phosphoethanolamine in the endoplasmic reticulum. sphinganine phosphate lyase (EC 4.1.2.27), encoded by A0A0A8L4T1_9SACH.
- H2O + sphinganine 1-phosphate => phosphate + sphinganine in the endoplasmic reticulum. sphingoid base-phosphate phosphatase (sphinganine 1-phosphatase) (EC 3.1.3.-), encoded by A0A0A8LAP0_9SACH.
- H2O + mannosylinositol phosphorylceramide A (C26) => ceramide-1 (C26) + mannose-1D-myo-inositol 1-phosphate in the endoplasmic reticulum. IPS phospholipase C (EC 3.1.4.-), encoded by A0A0A8L170_9SACH.
- H2O + mannosylinositol phosphorylceramide B' (C24) => ceramide-2' (C24) + mannose-1D-myo-inositol 1-phosphate in the endoplasmic reticulum. IPS phospholipase C (EC 3.1.4.-), encoded by A0A0A8L170_9SACH.
- H2O + mannosylinositol phosphorylceramide B' (C26) => ceramide-2' (C26) + mannose-1D-myo-inositol 1-phosphate in the endoplasmic reticulum. IPS phospholipase C (EC 3.1.4.-), encoded by A0A0A8L170_9SACH.
- H2O + mannosylinositol phosphorylceramide B (C24) => ceramide-2 (C24) + mannose-1D-myo-inositol 1-phosphate in the endoplasmic reticulum. IPS phospholipase C (EC 3.1.4.-), encoded by A0A0A8L170_9SACH.
- H2O + mannosylinositol phosphorylceramide B (C26) => ceramide-2 (C26) + mannose-1D-myo-inositol 1-phosphate in the endoplasmic reticulum. IPS phospholipase C (EC 3.1.4.-), encoded by A0A0A8L170_9SACH.
- H2O + mannosylinositol phosphorylceramide C (C24) => ceramide-3 (C24) + mannose-1D-myo-inositol 1-phosphate in the endoplasmic reticulum. IPS phospholipase C (EC 3.1.4.-), encoded by A0A0A8L170_9SACH.
- H2O + mannosylinositol phosphorylceramide C (C26) => ceramide-3 (C26) + mannose-1D-myo-inositol 1-phosphate in the endoplasmic reticulum. IPS phospholipase C (EC 3.1.4.-), encoded by A0A0A8L170_9SACH.
- H2O + mannosylinositol phosphorylceramide D (C24) => ceramide-4 (C24) + mannose-1D-myo-inositol 1-phosphate in the endoplasmic reticulum. IPS phospholipase C (EC 3.1.4.-), encoded by A0A0A8L170_9SACH.
- H2O + mannosylinositol phosphorylceramide D (C26) => ceramide-4 (C26) + mannose-1D-myo-inositol 1-phosphate in the endoplasmic reticulum. IPS phospholipase C (EC 3.1.4.-), encoded by A0A0A8L170_9SACH.
- H2O + inositol phosphomannosylinositol phosphoceramide A (C24) => ceramide-1 (C24) + mannose-(1D-myo-inositol 1-phosphate)2 in the endoplasmic reticulum. IPS phospholipase C (EC 3.1.4.-), encoded by A0A0A8L170_9SACH.
- H2O + inositol phosphomannosylinositol phosphoceramide A (C26) => ceramide-1 (C26) + mannose-(1D-myo-inositol 1-phosphate)2 in the endoplasmic reticulum. IPS phospholipase C (EC 3.1.4.-), encoded by A0A0A8L170_9SACH.
- H2O + inositol phosphomannosylinositol phosphoceramide B' (C24) => ceramide-2' (C24) + mannose-(1D-myo-inositol 1-phosphate)2 in the endoplasmic reticulum. IPS phospholipase C (EC 3.1.4.-), encoded by A0A0A8L170_9SACH.
- H2O + inositol phosphomannosylinositol phosphoceramide B' (C26) => ceramide-2' (C26) + mannose-(1D-myo-inositol 1-phosphate)2 in the endoplasmic reticulum. IPS phospholipase C (EC 3.1.4.-), encoded by A0A0A8L170_9SACH.
- H2O + inositol phosphomannosylinositol phosphoceramide B (C24) => ceramide-2 (C24) + mannose-(1D-myo-inositol 1-phosphate)2 in the endoplasmic reticulum. IPS phospholipase C (EC 3.1.4.-), encoded by A0A0A8L170_9SACH.
- H2O + inositol phosphomannosylinositol phosphoceramide B (C26) => ceramide-2 (C26) + mannose-(1D-myo-inositol 1-phosphate)2 in the endoplasmic reticulum. IPS phospholipase C (EC 3.1.4.-), encoded by A0A0A8L170_9SACH.
- H2O + inositol phosphomannosylinositol phosphoceramide C (C24) => ceramide-3 (C24) + mannose-(1D-myo-inositol 1-phosphate)2 in the endoplasmic reticulum. IPS phospholipase C (EC 3.1.4.-), encoded by A0A0A8L170_9SACH.
- H2O + inositol phosphomannosylinositol phosphoceramide C (C26) => ceramide-3 (C26) + mannose-(1D-myo-inositol 1-phosphate)2 in the endoplasmic reticulum. IPS phospholipase C (EC 3.1.4.-), encoded by A0A0A8L170_9SACH.
- H2O + inositol phosphomannosylinositol phosphoceramide D (C24) => ceramide-4 (C24) + mannose-(1D-myo-inositol 1-phosphate)2 in the endoplasmic reticulum. IPS phospholipase C (EC 3.1.4.-), encoded by A0A0A8L170_9SACH.
- H2O + inositol phosphomannosylinositol phosphoceramide D (C26) => ceramide-4 (C26) + mannose-(1D-myo-inositol 1-phosphate)2 in the endoplasmic reticulum. IPS phospholipase C (EC 3.1.4.-), encoded by A0A0A8L170_9SACH.
- H2O + inositol-P-ceramide A (C24) => 1D-myo-inositol 3-phosphate + ceramide-1 (C24) in the mitochondrion. IPS phospholipase C (EC 3.1.4.-), encoded by A0A0A8L170_9SACH.
- H2O + inositol-P-ceramide A (C26) => 1D-myo-inositol 3-phosphate + ceramide-1 (C26) in the mitochondrion. IPS phospholipase C (EC 3.1.4.-), encoded by A0A0A8L170_9SACH.
- H2O + inositol-P-ceramide B' (C24) => 1D-myo-inositol 3-phosphate + ceramide-2' (C24) in the mitochondrion. IPS phospholipase C (EC 3.1.4.-), encoded by A0A0A8L170_9SACH.
- H2O + inositol-P-ceramide B' (C26) => 1D-myo-inositol 3-phosphate + ceramide-2' (C26) in the mitochondrion. IPS phospholipase C (EC 3.1.4.-), encoded by A0A0A8L170_9SACH.
- H2O + inositol-P-ceramide B (C24) => 1D-myo-inositol 3-phosphate + ceramide-2 (C24) in the mitochondrion. IPS phospholipase C (EC 3.1.4.-), encoded by A0A0A8L170_9SACH.
- H2O + inositol-P-ceramide B (C26) => 1D-myo-inositol 3-phosphate + ceramide-2 (C26) in the mitochondrion. IPS phospholipase C (EC 3.1.4.-), encoded by A0A0A8L170_9SACH.
- H2O + inositol-P-ceramide C (C24) => 1D-myo-inositol 3-phosphate + ceramide-3 (C24) in the mitochondrion. IPS phospholipase C (EC 3.1.4.-), encoded by A0A0A8L170_9SACH.
- H2O + inositol-P-ceramide C (C26) => 1D-myo-inositol 3-phosphate + ceramide-3 (C26) in the mitochondrion. IPS phospholipase C (EC 3.1.4.-), encoded by A0A0A8L170_9SACH.
- H2O + inositol-P-ceramide D (C24) => 1D-myo-inositol 3-phosphate + ceramide-4 (C24) in the mitochondrion. IPS phospholipase C (EC 3.1.4.-), encoded by A0A0A8L170_9SACH.
- H2O + inositol-P-ceramide D (C26) => 1D-myo-inositol 3-phosphate + ceramide-4 (C26) in the mitochondrion. IPS phospholipase C (EC 3.1.4.-), encoded by A0A0A8L170_9SACH.
- H2O + mannosylinositol phosphorylceramide A (C24) => ceramide-1 (C24) + mannose-1D-myo-inositol 1-phosphate in the mitochondrion. IPS phospholipase C (EC 3.1.4.-), encoded by A0A0A8L170_9SACH.
- H2O + mannosylinositol phosphorylceramide A (C26) => ceramide-1 (C26) + mannose-1D-myo-inositol 1-phosphate in the mitochondrion. IPS phospholipase C (EC 3.1.4.-), encoded by A0A0A8L170_9SACH.
- H2O + mannosylinositol phosphorylceramide B' (C24) => ceramide-2' (C24) + mannose-1D-myo-inositol 1-phosphate in the mitochondrion. IPS phospholipase C (EC 3.1.4.-), encoded by A0A0A8L170_9SACH.
- H2O + mannosylinositol phosphorylceramide B' (C26) => ceramide-2' (C26) + mannose-1D-myo-inositol 1-phosphate in the mitochondrion. IPS phospholipase C (EC 3.1.4.-), encoded by A0A0A8L170_9SACH.
- H2O + mannosylinositol phosphorylceramide B (C24) => ceramide-2 (C24) + mannose-1D-myo-inositol 1-phosphate in the mitochondrion. IPS phospholipase C (EC 3.1.4.-), encoded by A0A0A8L170_9SACH.
- H2O + mannosylinositol phosphorylceramide B (C26) => ceramide-2 (C26) + mannose-1D-myo-inositol 1-phosphate in the mitochondrion. IPS phospholipase C (EC 3.1.4.-), encoded by A0A0A8L170_9SACH.
- H2O + mannosylinositol phosphorylceramide C (C24) => ceramide-3 (C24) + mannose-1D-myo-inositol 1-phosphate in the mitochondrion. IPS phospholipase C (EC 3.1.4.-), encoded by A0A0A8L170_9SACH.
- H2O + mannosylinositol phosphorylceramide C (C26) => ceramide-3 (C26) + mannose-1D-myo-inositol 1-phosphate in the mitochondrion. IPS phospholipase C (EC 3.1.4.-), encoded by A0A0A8L170_9SACH.
- H2O + mannosylinositol phosphorylceramide D (C24) => ceramide-4 (C24) + mannose-1D-myo-inositol 1-phosphate in the mitochondrion. IPS phospholipase C (EC 3.1.4.-), encoded by A0A0A8L170_9SACH.
- H2O + mannosylinositol phosphorylceramide D (C26) => ceramide-4 (C26) + mannose-1D-myo-inositol 1-phosphate in the mitochondrion. IPS phospholipase C (EC 3.1.4.-), encoded by A0A0A8L170_9SACH.
- H2O + inositol phosphomannosylinositol phosphoceramide A (C24) => ceramide-1 (C24) + mannose-(1D-myo-inositol 1-phosphate)2 in the mitochondrion. IPS phospholipase C (EC 3.1.4.-), encoded by A0A0A8L170_9SACH.
- H2O + inositol phosphomannosylinositol phosphoceramide A (C26) => ceramide-1 (C26) + mannose-(1D-myo-inositol 1-phosphate)2 in the mitochondrion. IPS phospholipase C (EC 3.1.4.-), encoded by A0A0A8L170_9SACH.
- H2O + inositol phosphomannosylinositol phosphoceramide B' (C24) => ceramide-2' (C24) + mannose-(1D-myo-inositol 1-phosphate)2 in the mitochondrion. IPS phospholipase C (EC 3.1.4.-), encoded by A0A0A8L170_9SACH.
- H2O + inositol phosphomannosylinositol phosphoceramide B' (C26) => ceramide-2' (C26) + mannose-(1D-myo-inositol 1-phosphate)2 in the mitochondrion. IPS phospholipase C (EC 3.1.4.-), encoded by A0A0A8L170_9SACH.
- H2O + inositol phosphomannosylinositol phosphoceramide B (C24) => ceramide-2 (C24) + mannose-(1D-myo-inositol 1-phosphate)2 in the mitochondrion. IPS phospholipase C (EC 3.1.4.-), encoded by A0A0A8L170_9SACH.
- H2O + inositol phosphomannosylinositol phosphoceramide B (C26) => ceramide-2 (C26) + mannose-(1D-myo-inositol 1-phosphate)2 in the mitochondrion. IPS phospholipase C (EC 3.1.4.-), encoded by A0A0A8L170_9SACH.
- H2O + inositol phosphomannosylinositol phosphoceramide C (C24) => ceramide-3 (C24) + mannose-(1D-myo-inositol 1-phosphate)2 in the mitochondrion. IPS phospholipase C (EC 3.1.4.-), encoded by A0A0A8L170_9SACH.
- H2O + inositol phosphomannosylinositol phosphoceramide C (C26) => ceramide-3 (C26) + mannose-(1D-myo-inositol 1-phosphate)2 in the mitochondrion. IPS phospholipase C (EC 3.1.4.-), encoded by A0A0A8L170_9SACH.
- H2O + inositol phosphomannosylinositol phosphoceramide D (C24) => ceramide-4 (C24) + mannose-(1D-myo-inositol 1-phosphate)2 in the mitochondrion. IPS phospholipase C (EC 3.1.4.-), encoded by A0A0A8L170_9SACH.
- H2O + inositol phosphomannosylinositol phosphoceramide D (C26) => ceramide-4 (C26) + mannose-(1D-myo-inositol 1-phosphate)2 in the mitochondrion. IPS phospholipase C (EC 3.1.4.-), encoded by A0A0A8L170_9SACH.
- H2O + inositol-P-ceramide A (C24) => 1D-myo-inositol 1-phosphate + ceramide-1 (C24) in the endoplasmic reticulum. IPS phospholipase C (EC 3.1.4.-), encoded by A0A0A8L170_9SACH.
- H2O + inositol-P-ceramide A (C26) => 1D-myo-inositol 1-phosphate + ceramide-1 (C26) in the endoplasmic reticulum. IPS phospholipase C (EC 3.1.4.-), encoded by A0A0A8L170_9SACH.
- H2O + inositol-P-ceramide B' (C24) => 1D-myo-inositol 1-phosphate + ceramide-2' (C24) in the endoplasmic reticulum. IPS phospholipase C (EC 3.1.4.-), encoded by A0A0A8L170_9SACH.
- H2O + inositol-P-ceramide B' (C26) => 1D-myo-inositol 1-phosphate + ceramide-2' (C26) in the endoplasmic reticulum. IPS phospholipase C (EC 3.1.4.-), encoded by A0A0A8L170_9SACH.
- H2O + inositol-P-ceramide B (C24) => 1D-myo-inositol 1-phosphate + ceramide-2 (C24) in the endoplasmic reticulum. IPS phospholipase C (EC 3.1.4.-), encoded by A0A0A8L170_9SACH.
- H2O + inositol-P-ceramide B (C26) => 1D-myo-inositol 1-phosphate + ceramide-2 (C26) in the endoplasmic reticulum. IPS phospholipase C (EC 3.1.4.-), encoded by A0A0A8L170_9SACH.
- H2O + inositol-P-ceramide C (C24) => 1D-myo-inositol 1-phosphate + ceramide-3 (C24) in the endoplasmic reticulum. IPS phospholipase C (EC 3.1.4.-), encoded by A0A0A8L170_9SACH.
- H2O + inositol-P-ceramide C (C26) => 1D-myo-inositol 1-phosphate + ceramide-3 (C26) in the endoplasmic reticulum. IPS phospholipase C (EC 3.1.4.-), encoded by A0A0A8L170_9SACH.
- H2O + inositol-P-ceramide D (C24) => 1D-myo-inositol 1-phosphate + ceramide-4 (C24) in the endoplasmic reticulum. IPS phospholipase C (EC 3.1.4.-), encoded by A0A0A8L170_9SACH.
- H2O + inositol-P-ceramide D (C26) => 1D-myo-inositol 1-phosphate + ceramide-4 (C26) in the endoplasmic reticulum. IPS phospholipase C (EC 3.1.4.-), encoded by A0A0A8L170_9SACH.
- L-serine + palmitoyl-CoA => 3-ketosphinganine + carbon dioxide + coenzyme A in the endoplasmic reticulum. serine palmitotransferase (EC 2.3.1.50), encoded by A0A0A8L5S5_9SACH and A0A0A8KZ14_9SACH.
- 3-ketosphinganine + 2 H+ + NADPH => NADP(+) + sphinganine in the endoplasmic reticulum. 3-dehydrosphinganine reductase (EC 1.1.1.102), encoded by A0A0A8LAV0_9SACH.